2702.299 (emmamglass/Gardnerella-Interactions): Butanoate metabolism
Organism: Gardnerella vaginalis
5 reactions and 3 genes.
The model file names no subsystems; reactions are grouped by the subsystem or pathway that their identifiers have in BiGG, VMH, KEGG or MetaCyc, so a group may be only a fragment of its pathway.
Identifiers like lrr:N134_07965 are KEGG genes, often of other species, which seem to stand in for this genome's matching genes.

- (S,S)-2,3-Butanediol + NAD ⇌ NADH + H+ + ACTN in the cytosol. (S,S)-Butane-2,3-diol:NAD+ oxidoreductase (EC 1.1.1.76), encoded by lrr:N134_07965 or lmu:LBLM1_00730.
- ACTN + NAD ⇌ DTYL + NADH + H+ in the cytosol. Acetoin:NAD+ oxidoreductase (EC 1.1.1.-, 1.1.1.304, 1.1.1.5), encoded by lrr:N134_07965 or lmu:LBLM1_00730.
- (-)-acetoin + NAD ⇌ NADH + H+ + DTYL in the cytosol. (R)-Acetoin:NAD+ oxidoreductase (EC 1.1.1.303), encoded by lrr:N134_07965 or lmu:LBLM1_00730.
- BDOH + NAD ⇌ NADH + H+ + ACTN in the cytosol. (R,R)-Butane-2,3-diol:NAD+ oxidoreductase (EC 1.1.1.4), encoded by lrr:N134_07965 or lmu:LBLM1_00730.
- Butanal + NAD + CoA ⇌ NADH + H+ + Butyryl-CoA in the cytosol. butanal dehydrogenase (EC 1.2.1.10, 1.2.1.57, 1.2.1.87), encoded by lor:AYI71_04465.

Genes: lrr:N134_07965, lmu:LBLM1_00730, lor:AYI71_04465